One subsystem of Erysipelotrichaceae bacterium 5_2_54FAA (cgj-tang/MAMBO_MCMC_run), a genome-scale metabolic model of Erysipelotrichaceae bacterium: 16 reactions and 9 genes.
The model file names no subsystems; reactions are grouped by the subsystem or pathway that their identifiers have in BiGG, VMH, KEGG or MetaCyc, so a group may be only a fragment of its pathway.

1. CDP-glycerol polyglycerophosphate glycerophosphotransferase
   N-Acetyl-beta-D-mannosaminyl-1,4-N-acetyl-D- glucosaminyldiphosphoundecaprenol + 45 CDPglycerol <=> 45 CMP + 45 H+ + Prenol-45n teichoic acid  (cytosol)
   Genes: 0000000.0.peg.657

2. Teichoic acid unsubstituted export
   Peptidoglycan polymer (n-1 subunits) + Prenol-45n teichoic acid <=> glycerol teichoic acid (n=45), linked, unsubstituted + Undecaprenyl phosphate  (cytosol)
   Genes: (0000000.0.peg.1010 and 0000000.0.peg.654) or (0000000.0.peg.654 and 0000000.0.peg.655)

3. Teichoic acid D-alanine substituted export
   Peptidoglycan polymer (n-1 subunits) + Prenol-45n teichoic acid-alanine substituted <=> glycerol teichoic acid (n=45), linked, D-ala substituted + Undecaprenyl phosphate  (cytosol)
   Genes: (0000000.0.peg.1010 and 0000000.0.peg.654) or (0000000.0.peg.654 and 0000000.0.peg.655)

4. Teichoic acid glucose substituted export
   Peptidoglycan polymer (n-1 subunits) + Prenol-45n teichoic acid-glucose substituted <=> glycerol teichoic acid (n=45), linked, glucose substituted + Undecaprenyl phosphate  (cytosol)
   Genes: (0000000.0.peg.1010 and 0000000.0.peg.654) or (0000000.0.peg.654 and 0000000.0.peg.655)

5. Hexadecanoyl(palmitoyl)-glycerol-3-phosphate O-acyltransferase
   Glycerol 3-phosphate + fa6coa,Iso-C16:0 CoA Isohexadecanoyl-CoA <=> 1-hexadecanoyl-sn-glycerol 3-phosphate + CoA  (cytosol)
   Genes: 0000000.0.peg.1004

6. Peptidoglycan subunit synthesis
   Peptidoglycan polymer (n-1 subunits) + H+ + Undecaprenyl-diphospho-N-acetylmuramoyl-(N-acetylglucosamine)-L-ala-D-glu-meso-2,6-diaminopimeloyl-D-ala-D-ala => Peptidoglycan polymer (n subunits) + CO2 + Undecaprenyl diphosphate  (cytosol)
   Genes: 0000000.0.peg.1066 or 0000000.0.peg.1865 or 0000000.0.peg.54

7. Tetradecanoyl-CoA(myristoyl)-glycerol-3-phosphate O-acyltransferase
   Glycerol 3-phosphate + Tetradecanoyl-CoA (n-C14:0CoA) <=> 1-tetradecanoyl-sn-glycerol 3-phosphate + CoA  (cytosol)
   Genes: 0000000.0.peg.1004

8. myristoyl-lipoteichoic acid synthesis (n=24), linked, N-acetylglucosamine substituted, EC 2.7.8.-
   Myristoyllipoteichoic acid (n=24), linked, unsubstituted + 24 UDP-N-acetyl-alpha-D-glucosamine(2-) <=> 24 H+ + Myristoyllipoteichoic acid (n=24), linked, N-acetyl-D-glucosamine + 24 UDP  (cytosol)
   Genes: 0000000.0.peg.201

9. palmitoyl-lipoteichoic acid synthesis (n=24), linked, N-acetylglucosamine substituted, EC 2.7.8.-
   Palmitoyllipoteichoic acid (n=24), linked, unsubstituted + 24 UDP-N-acetyl-alpha-D-glucosamine(2-) <=> 24 H+ + Palmitoyllipoteichoic acid (n=24), linked, N-acetyl-D-glucosamine + 24 UDP  (cytosol)
   Genes: 0000000.0.peg.201

10. stearoyl-lipoteichoic acid synthesis (n=24), linked, N-acetylglucosamine substituted, EC 2.7.8.-
   Stearoyllipoteichoic acid (n=24), linked, unsubstituted + 24 UDP-N-acetyl-alpha-D-glucosamine(2-) <=> 24 H+ + Stearoyllipoteichoic acid (n=24), linked, N-acetyl-D-glucosamine + 24 UDP  (cytosol)
   Genes: 0000000.0.peg.201

11. anteisopentadecanoyl-lipoteichoic acid synthesis (n=24), linked, N-acetylglucosamine substituted, EC 2.7.8.-
   Anteisopentadecanoyllipoteichoic acid (n=24), linked, unsubstituted + 24 UDP-N-acetyl-alpha-D-glucosamine(2-) <=> Anteisopentadecanoyllipoteichoic acid (n=24), linked, N-acetyl-D-glucosamine + 24 H+ + 24 UDP  (cytosol)
   Genes: 0000000.0.peg.201

12. anteisoheptadecanoyl-lipoteichoic acid synthesis (n=24), linked, N-acetylglucosamine substituted, EC 2.7.8.-
   Anteisoheptadecanoyllipoteichoic acid (n=24), linked, unsubstituted + 24 UDP-N-acetyl-alpha-D-glucosamine(2-) <=> Anteisoheptadecanoyllipoteichoic acid (n=24), linked, N-acetyl-D-glucosamine + 24 H+ + 24 UDP  (cytosol)
   Genes: 0000000.0.peg.201

13. isotetradecanoyl-lipoteichoic acid synthesis (n=24), linked, N-acetylglucosamine substituted, EC 2.7.8.-
   Isotetradecanoyllipoteichoic acid (n=24), linked, unsubstituted + 24 UDP-N-acetyl-alpha-D-glucosamine(2-) <=> 24 H+ + Isotetradecanoyllipoteichoic acid (n=24), linked, N-acetyl-D-glucosamine + 24 UDP  (cytosol)
   Genes: 0000000.0.peg.201

14. isopentadecanoyl-lipoteichoic acid synthesis (n=24), linked, N-acetylglucosamine substituted, EC 2.7.8.-
   Isopentadecanoyllipoteichoic acid (n=24), linked, unsubstituted + 24 UDP-N-acetyl-alpha-D-glucosamine(2-) <=> 24 H+ + Isopentadecanoyllipoteichoic acid (n=24), linked, N-acetyl-D-glucosamine + 24 UDP  (cytosol)
   Genes: 0000000.0.peg.201

15. isohexadecanoyl-lipoteichoic acid synthesis (n=24), linked, N-acetylglucosamine substituted, EC 2.7.8.-
   Isohexadecanoyllipoteichoic acid (n=24), linked, unsubstituted + 24 UDP-N-acetyl-alpha-D-glucosamine(2-) <=> 24 H+ + Isohexadecanoyllipoteichoic acid (n=24), linked, N-acetyl-D-glucosamine + 24 UDP  (cytosol)
   Genes: 0000000.0.peg.201

16. isoheptadecanoyl-lipoteichoic acid synthesis (n=24), linked, N-acetylglucosamine substituted, EC 2.7.8.-
   Isoheptadecanoyllipoteichoic acid (n=24), linked, unsubstituted + 24 UDP-N-acetyl-alpha-D-glucosamine(2-) <=> 24 H+ + Isoheptadecanoyllipoteichoic acid (n=24), linked, N-acetyl-D-glucosamine + 24 UDP  (cytosol)
   Genes: 0000000.0.peg.201

Subsystem: Cell wall biosynthesis